AGORA2 Enterococcus faecium 9731352 4: Transport, extracellular (part 2 of 2)
Organism: Enterococcus faecium 9731352 4
155 reactions and 172 genes.

76. Glycyl-L-tyrosine transport via ABC system (GLYTYRabc)
   ATP [cytosol] + Glycyl-L-tyrosine [extracellular space] + H2O [cytosol] → ADP [cytosol] + Glycyl-L-tyrosine [cytosol] + H+ [cytosol] + phosphate [cytosol]
   Genes: (SGE_RS03885 or SGE_RS14315) or (SGE_RS14325 or SGE_RS03895) or (SGE_RS03880 or SGE_RS14320) or (SGE_RS03900 or SGE_RS14340)
   MetaNetX MNXR29611

77. Glycine Reversible Transport via Proton Symport (GLYt2r)
   Glycine [extracellular space] + H+ [extracellular space] ⇌ Glycine [cytosol] + H+ [cytosol]
   Genes: 1157432.3.160_7.peg or 1157432.3.1845_7.peg or 1157432.3.316_7.peg
   MetaNetX MNXR100368

78. H2O Transport via Diffusion (H2Ot)
   H2O [extracellular space] ⇌ H2O [cytosol]
   MetaNetX MNXR98641

79. Heme transport via ABC system (HEMEti), EC 3.6.3.41
   ATP [cytosol] + H2O [cytosol] + Protoheme [extracellular space] → ADP [cytosol] + H+ [cytosol] + Protoheme [cytosol] + phosphate [cytosol]
   MetaNetX MNXR76153

80. Mercury (Hg+2) ABC transporter (HG2abc)
   ATP [cytosol] + H2O [cytosol] + Hg2+ [cytosol] → ADP [cytosol] + H+ [cytosol] + Hg2+ [extracellular space] + phosphate [cytosol]
   Genes: SGE_RS10980 or SGE_RS13230 or SGE_RS11010 or SGE_RS13240 or SGE_RS09625 or SGE_RS13195 or SGE_RS06890 or SGE_RS13180
   MetaNetX MNXR2956

81. Transport of L-Histidine by Y+ Transporter (HISCAT1)
   L-histidine [cytosol] ⇌ L-histidine [extracellular space]
   Genes: 1157432.3.1973_16.peg

82. Hydroxymethylpyrimidine transport via ABC (HMPyrABC)
   4-Amino-5-hydroxymethyl-2-methylpyrimidine [extracellular space] + ATP [cytosol] + H2O [cytosol] → 4-Amino-5-hydroxymethyl-2-methylpyrimidine [cytosol] + ADP [cytosol] + H+ [cytosol] + phosphate [cytosol]
   Genes: 1157432.3.1157.peg

83. Hypoxanthine Transport (HYXNt)
   Hypoxanthine [extracellular space] ⇌ Hypoxanthine [cytosol]
   Genes: SGE_RS07005 or SGE_RS04995 or SGE_RS04530
   MetaNetX MNXR100749

84. L-isoleucine reversible transport via proton symport (ILEt2r)
   H+ [extracellular space] + L-isoleucine [extracellular space] ⇌ H+ [cytosol] + L-isoleucine [cytosol]
   Genes: SGE_RS11255 or SGE_RS04115
   MetaNetX MNXR3095

85. Transport of L-Isoleucine  via Sodium Symport (ILEt4)
   L-isoleucine [extracellular space] + Sodium [extracellular space] → L-isoleucine [cytosol] + Sodium [cytosol]
   Genes: 1157432.3.158_27.peg
   MetaNetX MNXR100823

86. Lactulose transport via proton symport (LACTLt)
   H+ [extracellular space] + Lactulose [extracellular space] ⇌ H+ [cytosol] + Lactulose [cytosol]

87. lactose transport via ABC system (import) (LCTSabc)
   ATP [cytosol] + H2O [cytosol] + Lactose [extracellular space] → ADP [cytosol] + H+ [cytosol] + Lactose [cytosol] + phosphate [cytosol]
   MetaNetX MNXR3207

88. L-leucine reversible transport via proton symport (LEUt2r)
   H+ [extracellular space] + L-leucine [extracellular space] ⇌ H+ [cytosol] + L-leucine [cytosol]
   Genes: SGE_RS04115 or SGE_RS11255
   MetaNetX MNXR3223

89. Transport of L-Leucine via Sodium Symport (LEUt4)
   L-leucine [extracellular space] + Sodium [extracellular space] → L-leucine [cytosol] + Sodium [cytosol]
   Genes: 1157432.3.158_27.peg
   MetaNetX MNXR101056

90. L-lysine reversible transport via proton symport (LYSt2r)
   H+ [extracellular space] + L-lysine [extracellular space] ⇌ H+ [cytosol] + L-lysine [cytosol]
   Genes: 1157432.3.161_28.peg or 1157432.3.162_23_24.peg or 1157432.3.162_23_24.peg
   MetaNetX MNXR3355

91. L-Lactate Reversible Transport via Proton Symport (L_LACt2r)
   H+ [extracellular space] + L-lactate [extracellular space] ⇌ H+ [cytosol] + L-lactate [cytosol]
   MetaNetX MNXR101277

92. maltohexaose transport via ABC system (MALTHXabc)
   ATP [cytosol] + H2O [cytosol] + Maltohexaose [extracellular space] → ADP [cytosol] + H+ [cytosol] + Maltohexaose [cytosol] + phosphate [cytosol]
   Genes: (SGE_RS16400 or SGE_RS08765 or SGE_RS16395) or (SGE_RS08770 or SGE_RS14670) or SGE_RS08760
   MetaNetX MNXR55687

93. Maltotriose transport via ABC system (MALTTRabc), EC 3.6.3
   ATP [cytosol] + H2O [cytosol] + maltotriose [extracellular space] → ADP [cytosol] + H+ [cytosol] + maltotriose [cytosol] + phosphate [cytosol]
   Genes: SGE_RS08760 and (SGE_RS16400 or SGE_RS08765 or SGE_RS16395) and unknown gene and (SGE_RS08770 or SGE_RS14670)
   MetaNetX MNXR55689

94. maltose transport via ABC system (MALTabc), EC 3.6.3.19
   ATP [cytosol] + H2O [cytosol] + Maltose [extracellular space] → ADP [cytosol] + H+ [cytosol] + Maltose [cytosol] + phosphate [cytosol]
   Genes: (SGE_RS05580 and SGE_RS05585 and SGE_RS05590) or SGE_RS14265 or ((SGE_RS08765 or SGE_RS16395 or SGE_RS16400) and (SGE_RS08770 or SGE_RS14670) and SGE_RS08760)
   MetaNetX MNXR3403

95. maltose transport via PEP:Pyr PTS (MALTpts)
   Maltose [extracellular space] + Phosphoenolpyruvate [cytosol] → Maltose 6-phosphate [cytosol] + Pyruvate [cytosol]
   Genes: SGE_RS06750 and SGE_RS05185 and unknown gene and SGE_RS05185
   MetaNetX MNXR3404

96. mannotriose transport via ABC transporter (MANTRabc)
   ATP [cytosol] + H2O [cytosol] + mannotriose (beta-1,4) [extracellular space] → ADP [cytosol] + H+ [cytosol] + mannotriose (beta-1,4) [cytosol] + phosphate [cytosol]

97. mannose transport via ABC transporter (MANabc)
   ATP [cytosol] + H2O [cytosol] + D-Mannose [extracellular space] → ADP [cytosol] + H+ [cytosol] + D-Mannose [cytosol] + phosphate [cytosol]

98. D-mannose transport via PEP:Pyr PTS (MANpts)
   D-Mannose [extracellular space] + Phosphoenolpyruvate [cytosol] → D-Mannose 6-phosphate [cytosol] + Pyruvate [cytosol]
   Genes: (SGE_RS06215 or SGE_RS14215) or ((SGE_RS06205 or SGE_RS06200 or SGE_RS14225) and SGE_RS06750 and (SGE_RS14220 or SGE_RS06210) and (SGE_RS06205 or SGE_RS14230) and unknown gene)
   MetaNetX MNXR3429

99. L-methionyl-L-alanine transport via ABC system (METALAabc)
   ATP [cytosol] + H2O [cytosol] + L-methionyl-L-alanine [extracellular space] → ADP [cytosol] + H+ [cytosol] + L-methionyl-L-alanine [cytosol] + phosphate [cytosol]
   Genes: (SGE_RS14315 or SGE_RS03885) or (SGE_RS03895 or SGE_RS14325) or (SGE_RS03880 or SGE_RS14320) or (SGE_RS03900 or SGE_RS14340)
   MetaNetX MNXR79907

100. D-methionine transport via ABC system (METDabc)
   ATP [cytosol] + H2O [cytosol] + D-Methionine [extracellular space] → ADP [cytosol] + H+ [cytosol] + D-Methionine [cytosol] + phosphate [cytosol]
   Genes: (SGE_RS12280 or SGE_RS12530) and (SGE_RS12275 or SGE_RS12525) and unknown gene
   MetaNetX MNXR3489

101. L-methionine S-oxide transport via ABC system (METSOX1abc)
   ATP [cytosol] + H2O [cytosol] + L-Methionine Sulfoxide [extracellular space] → ADP [cytosol] + H+ [cytosol] + L-Methionine Sulfoxide [cytosol] + phosphate [cytosol]
   Genes: unknown gene and (SGE_RS12530 or SGE_RS12280) and (SGE_RS12525 or SGE_RS12275)
   MetaNetX MNXR3496

102. L-methionine R-oxide transport via ABC system (METSOX2abc)
   ATP [cytosol] + H2O [cytosol] + L-methionine-R-sulfoxide [extracellular space] → ADP [cytosol] + H+ [cytosol] + L-methionine-R-sulfoxide [cytosol] + phosphate [cytosol]
   Genes: unknown gene and (SGE_RS12525 or SGE_RS12275) and (SGE_RS12530 or SGE_RS12280)
   MetaNetX MNXR27805

103. L-methionine transport via ABC system (METabc)
   ATP [cytosol] + H2O [cytosol] + L-methionine [extracellular space] → ADP [cytosol] + H+ [cytosol] + L-methionine [cytosol] + phosphate [cytosol]
   Genes: 1157432.3.1850_25.peg or 1157432.3.1851_24.peg or 1157432.3.1852_23.peg or 1157432.3.1908_25.peg or 1157432.3.1909_24.peg or 1157432.3.1910_23.peg or 1157432.3.2624_23.peg
   MetaNetX MNXR3503

104. Menaquinone Secretion/ Uptake (Menaquinone 8) (MK8t)
   Menaquinone 8 [cytosol] ⇌ Menaquinone 8 [extracellular space]

105. mannitol transport via PEP:Pyr PTS (MNLpts)
   D-Mannitol [extracellular space] + Phosphoenolpyruvate [cytosol] → D-Mannitol 1-phosphate [cytosol] + Pyruvate [cytosol]
   Genes: (SGE_RS14550 or SGE_RS14525) and SGE_RS06750 and (SGE_RS14540 or SGE_RS14520 or SGE_RS04935) and (SGE_RS14525 or SGE_RS14550) and unknown gene
   MetaNetX MNXR38088

106. manganese transport via ABC system (MNabc), EC 3.6.3.35
   ATP [cytosol] + H2O [cytosol] + Mn2+ [extracellular space] → ADP [cytosol] + H+ [cytosol] + Mn2+ [cytosol] + phosphate [cytosol]
   Genes: SGE_RS12830 and unknown gene and SGE_RS12820 and SGE_RS12825
   MetaNetX MNXR19986

107. manganese transport in via proton symport (MNt2)
   H+ [extracellular space] + Mn2+ [extracellular space] → H+ [cytosol] + Mn2+ [cytosol]
   Genes: SGE_RS11335
   MetaNetX MNXR69476

108. Menaquinone 7 secretion (MQN7te)
   Menaquinone 7 [cytosol] → Menaquinone 7 [extracellular space]

109. Nicotinic acid transport in via ABC transporter (NACabc)
   ATP [cytosol] + H2O [cytosol] + Nicotinate [extracellular space] → ADP [cytosol] + H+ [cytosol] + Nicotinate [cytosol] + phosphate [cytosol]
   Genes: 1157432.3.2263.peg

110. Sodium Proton Antiporter (H:Na Is 1:1) (NAt3_1)
   H+ [extracellular space] + Sodium [cytosol] ⇌ H+ [cytosol] + Sodium [extracellular space]
   Genes: (SGE_RS08675 or SGE_RS10255) or ((SGE_RS10255 or SGE_RS08675) and unknown gene)
   MetaNetX MNXR101803

111. Transport of Ammonium ion (NH4tb), EC 3.2.1.18
   Ammonium [extracellular space] ⇌ Ammonium [cytosol]
   MetaNetX MNXR82602

112. O2 transport in via diffusion (O2t5i)
   O2 [extracellular space] → O2 [cytosol]

113. Lead (Pb+2) ABC transporter (PBt)
   ATP [cytosol] + H2O [cytosol] + Lead [cytosol] → ADP [cytosol] + H+ [cytosol] + Lead [extracellular space] + phosphate [cytosol]
   Genes: SGE_RS09625 or SGE_RS11010 or SGE_RS13240 or SGE_RS13230 or SGE_RS10980 or SGE_RS13180 or SGE_RS06890 or SGE_RS13195
   MetaNetX MNXR94339

114. phosphate transport via ABC system (PIabc), EC 3.6.3.27
   ATP [cytosol] + H2O [cytosol] + phosphate [extracellular space] → ADP [cytosol] + H+ [cytosol] + 2 phosphate [cytosol]
   Genes: (SGE_RS11435 or SGE_RS11440) and SGE_RS11445 and SGE_RS11450 and (SGE_RS11455 or SGE_RS10700)
   MetaNetX MNXR4293

115. Pantothenate transport via ECF transporter (PNTOabc)
   ATP [cytosol] + H2O [cytosol] + (R)-Pantothenate [extracellular space] → ADP [cytosol] + H+ [cytosol] + phosphate [cytosol] + (R)-Pantothenate [cytosol]
   Genes: 1157432.3.1220.peg or 1157432.3.1803.peg

116. L-proline transport via ABC system (PROabc)
   ATP [cytosol] + H2O [cytosol] + L-proline [extracellular space] → ADP [cytosol] + H+ [cytosol] + phosphate [cytosol] + L-proline [cytosol]
   Genes: SGE_RS10045 or SGE_RS10050
   MetaNetX MNXR4453

117. Putrescine-ABC transport (PTRCabc), EC 3.6.3.31
   ATP [cytosol] + H2O [cytosol] + Putrescine [extracellular space] → ADP [cytosol] + H+ [cytosol] + phosphate [cytosol] + Putrescine [cytosol]
   Genes: unknown genes and SGE_RS12030 and SGE_RS12025 and unknown gene and SGE_RS12020 and SGE_RS12015
   MetaNetX MNXR29076

118. Ubiquinone-8 uptake via ABC transporter (Q8abc)
   ATP [cytosol] + H2O [cytosol] + Ubiquinone-8 [extracellular space] → ADP [cytosol] + H+ [cytosol] + phosphate [cytosol] + Ubiquinone-8 [cytosol]

119. riboflavin transport in via proton symport reversible (RIBFLVt2r)
   H+ [extracellular space] + Riboflavin [extracellular space] ⇌ H+ [cytosol] + Riboflavin [cytosol]
   Genes: SGE_RS10355
   MetaNetX MNXR4624

120. Riboflavin Transport (ATP Dependent) (RIBFLVt3)
   ATP [cytosol] + H2O [cytosol] + Riboflavin [extracellular space] → ADP [cytosol] + H+ [cytosol] + phosphate [cytosol] + Riboflavin [cytosol]
   Genes: 1157432.3.1462.peg
   MetaNetX MNXR104031

121. salicin transport via PEP:Pyr PTS (SALCpts)
   Phosphoenolpyruvate [cytosol] + Salicin [extracellular space] → Pyruvate [cytosol] + Salicin 6-phosphate [cytosol]
   Genes: SGE_RS11310 and SGE_RS11310 and SGE_RS06750 and unknown gene and SGE_RS11310
   MetaNetX MNXR55898

122. D sorbitol transport via PEPPyr PTS (SBTpts)
   Phosphoenolpyruvate [cytosol] + D-glucitol [extracellular space] → Pyruvate [cytosol] + D-Sorbitol 6-phosphate [cytosol]
   Genes: SGE_RS08405 and SGE_RS06750 and SGE_RS08400 and (SGE_RS08410 or SGE_RS14600) and unknown gene
   MetaNetX MNXR4785

123. L-serine reversible transport via proton symport (SERt2r)
   H+ [extracellular space] + L-serine [extracellular space] ⇌ H+ [cytosol] + L-serine [cytosol]
   Genes: SGE_RS04855 or SGE_RS04125
   MetaNetX MNXR104352

124. Siroheme transport via ABC system (SHEMEabc)
   ATP [cytosol] + H2O [cytosol] + Siroheme [extracellular space] → ADP [cytosol] + H+ [cytosol] + phosphate [cytosol] + Siroheme [cytosol]

125. sulfate transport in via proton symport (SO4t2)
   H+ [extracellular space] + sulfate [extracellular space] ⇌ H+ [cytosol] + sulfate [cytosol]
   Genes: SGE_RS06170
   MetaNetX MNXR4870

126. spermidine transport via ABC system (SPMDabc), EC 3.6.3.31
   ATP [cytosol] + H2O [cytosol] + Spermidine [extracellular space] → ADP [cytosol] + H+ [cytosol] + phosphate [cytosol] + Spermidine [cytosol]
   Genes: SGE_RS12030 and unknown genes and SGE_RS12025 and unknown gene and SGE_RS12020 and SGE_RS12015
   MetaNetX MNXR29075

127. stachyose transport via ABC system (import) (STYSabc)
   ATP [cytosol] + H2O [cytosol] + Stachyose [extracellular space] → ADP [cytosol] + H+ [cytosol] + phosphate [cytosol] + Stachyose [cytosol]

128. succinate transport via proton symport (SUCCt2r)
   H+ [extracellular space] + Succinate [extracellular space] ⇌ H+ [cytosol] + Succinate [cytosol]
   MetaNetX MNXR4949

129. sucrose transport via PEP:Pyr PTS (SUCpts), EC 2.7.1.69
   Phosphoenolpyruvate [cytosol] + Sucrose [extracellular space] → Pyruvate [cytosol] + Sucrose 6-phosphate [cytosol]
   Genes: (SGE_RS04705 or SGE_RS04540 or SGE_RS12215) and (SGE_RS04705 or SGE_RS04540 or SGE_RS12215) and SGE_RS06750 and unknown gene
   MetaNetX MNXR4963

130. thiamine transport via ABC system (THMabc)
   ATP [cytosol] + H2O [cytosol] + Thiamin [extracellular space] → ADP [cytosol] + H+ [cytosol] + phosphate [cytosol] + Thiamin [cytosol]
   Genes: 1157432.3.1395_25.peg or 1157432.3.1396_23.peg or 1157432.3.1397_24.peg
   MetaNetX MNXR5051

131. L-threonine reversible transport via proton symport (THRt2r)
   H+ [extracellular space] + L-threonine [extracellular space] ⇌ H+ [cytosol] + L-threonine [cytosol]
   MetaNetX MNXR5067

132. trehalose transport via PEP:Pyr PTS (TREpts), EC 2.7.1.69
   Phosphoenolpyruvate [cytosol] + Trehalose [extracellular space] → Pyruvate [cytosol] + alpha,alpha-Trehalose 6-phosphate [cytosol]
   Genes: SGE_RS04075 and unknown gene and SGE_RS04075 and SGE_RS06750
   MetaNetX MNXR5126

133. L-tryptophan reversible transport via proton symport (TRPt2r)
   H+ [extracellular space] + L-tryptophan [extracellular space] ⇌ H+ [cytosol] + L-tryptophan [cytosol]
   MetaNetX MNXR5145

134. Tyramine transport in via proton symport reversible (TYMt2r)
   H+ [extracellular space] + Tyramine [extracellular space] ⇌ H+ [cytosol] + Tyramine [cytosol]

135. L-tyrosine reversible transport via proton symport (TYRt2r)
   H+ [extracellular space] + L-tyrosine [extracellular space] ⇌ H+ [cytosol] + L-tyrosine [cytosol]
   Genes: 1157432.3.315.peg or 1157432.3.382.peg
   MetaNetX MNXR5180

136. uracil transport in via proton symport (URAt2)
   H+ [extracellular space] + uracil [extracellular space] → H+ [cytosol] + uracil [cytosol]
   Genes: SGE_RS09145

137. L-valine reversible transport via proton symport (VALt2r)
   H+ [extracellular space] + L-valine [extracellular space] ⇌ H+ [cytosol] + L-valine [cytosol]
   Genes: SGE_RS04115 or SGE_RS11255
   MetaNetX MNXR5323

138. L-Valine Transport in via Sodium Symport (VALt4)
   Sodium [extracellular space] + L-valine [extracellular space] → Sodium [cytosol] + L-valine [cytosol]
   Genes: 1157432.3.158_27.peg
   MetaNetX MNXR105189

139. xanthine transport in via proton symport (XANt2)
   H+ [extracellular space] + Xanthine [extracellular space] → H+ [cytosol] + Xanthine [cytosol]
   Genes: 1157432.3.1364.peg

140. Major Facilitator(MFS) TCDB:2.A.1.14.6 (r2137)
   Chloride [extracellular space] ⇌ Chloride [cytosol]
   Genes: SGE_RS11080
   MetaNetX MNXR1218

141. 7-Aminoclonazepam transport, reversible, hypothetical reaction (t7ACZP)
   7-Aminoclonazepam [extracellular space] ⇌ 7-Aminoclonazepam [cytosol]

142. 7-Amino Nitrozepam transport, reversible, hypothetical reaction (tANZP)
   7-Amino Nitrozepam [extracellular space] ⇌ 7-Amino Nitrozepam [cytosol]

143. Chloramphenicol transport, reversible, hypothetical reaction (tCAP)
   Chloramphenicol [extracellular space] ⇌ Chloramphenicol [cytosol]

144. Clonazepam transport, reversible, hypothetical reaction (tCZP)
   Clonazepam [extracellular space] ⇌ Clonazepam [cytosol]

145. Transport of 1,4-Dihydroxy-2-naphthoate, hypothetical reaction (tDHNA)
   1,4-Dihydroxy-2-naphthoate [extracellular space] ⇌ 1,4-Dihydroxy-2-naphthoate [cytosol]

146. Nitrosochloramphenicol transport, reversible, hypothetical reaction (tNCAP)
   Nitrosochloramphenicol [extracellular space] ⇌ Nitrosochloramphenicol [cytosol]

147. Nitrazepam transport, reversible, hypothetical reaction (tNZP)
   Nitrazepam, Benzalin, Neozepam [extracellular space] ⇌ Nitrazepam, Benzalin, Neozepam [cytosol]

148. Copper transport via ABC system (Cuabc), EC 3.6.3.4
   ATP [cytosol] + Cu2+ [extracellular space] + H2O [cytosol] → ADP [cytosol] + Cu2+ [cytosol] + H+ [cytosol] + phosphate [cytosol]
   Genes: SGE_RS13195 or SGE_RS13315 or SGE_RS06890 or SGE_RS13180 or SGE_RS10980 or SGE_RS13230 or SGE_RS13240 or SGE_RS11010 or SGE_RS09625
   MetaNetX MNXR19990

149. Copper export via ATPase (Cut1), EC 3.6.3, 3.6.3.4
   ATP [cytosol] + Cu2+ [cytosol] + H2O [cytosol] → ADP [cytosol] + Cu2+ [extracellular space] + H+ [cytosol] + phosphate [cytosol]
   Genes: SGE_RS10980 or SGE_RS13230 or SGE_RS09625 or SGE_RS11010 or SGE_RS13240 or SGE_RS13195 or SGE_RS06890 or SGE_RS13315 or SGE_RS13180
   MetaNetX MNXR19990

150. Folate Transport by ABCa11 (FOLABCCte)
   ATP [cytosol] + Folate [cytosol] + H2O [cytosol] → ADP [cytosol] + Folate [extracellular space] + H+ [cytosol] + phosphate [cytosol]
   Genes: 1157432.3.1431_25.peg or 1157432.3.2260_25.peg or 1157432.3.94_27.peg or 1157432.3.95_27.peg or 1157432.3.96_26.peg

151. Folate Transport via Proton Symport (FOLt)
   Folate [extracellular space] + H+ [extracellular space] ⇌ Folate [cytosol] + H+ [cytosol]
   MetaNetX MNXR99612

152. magnesium transport via ABC system (MG2abc), EC 3.6.3.2
   ATP [cytosol] + H2O [cytosol] + magnesium [extracellular space] → ADP [cytosol] + H+ [cytosol] + magnesium [cytosol] + phosphate [cytosol]
   MetaNetX MNXR3513

153. magnesium transport in/out via permease (no H+) (MGt5)
   magnesium [cytosol] ⇌ magnesium [extracellular space]
   Genes: SGE_RS06285
   MetaNetX MNXR3516

154. D-ribose transport out via ABC system (RIBABCte)
   ATP [cytosol] + H2O [cytosol] + D-ribose [cytosol] → ADP [cytosol] + H+ [cytosol] + phosphate [cytosol] + D-ribose [extracellular space]
   Genes: unknown genes and SGE_RS05340 and unknown gene
   MetaNetX MNXR69860

155. D-ribose transport via ABC system (RIBabc), EC 3.6.3.17
   ATP [cytosol] + H2O [cytosol] + D-ribose [extracellular space] → ADP [cytosol] + H+ [cytosol] + phosphate [cytosol] + D-ribose [cytosol]
   Genes: unknown gene and SGE_RS05340 and unknown genes
   MetaNetX MNXR69860